tRNA charging in an organism or community that the file does not name
Subsystem of Chalmers_halov2 (helloftroy/PhD-Programs), a genome-scale metabolic model of an organism or community that the file does not name. It holds 18 reactions and 19 genes.
The model file names no subsystems; reactions are grouped by the subsystem or pathway that their identifiers have in BiGG, VMH, KEGG or MetaCyc, so a group may be only a fragment of its pathway.

reaction | equation | compartment | EC | gene rule | PMID
glutaminyl-tRNA synthetase;glutaminemdashtRNA ligase | ATP + GLN-tRNAs + L-Glutamine → AMP + Charged-GLN-tRNAs + Diphosphate | cytosol | - | TD01GL001745 | -
alaninemdashtRNA ligase | ALA-tRNAs + ATP + L-Alanine → AMP + Charged-ALA-tRNAs + Diphosphate | cytosol | - | TD01GL000740 | -
valinemdashtRNA ligase | ATP + VAL-tRNAs + L-Valine → AMP + Charged-VAL-tRNAs + Diphosphate | cytosol | - | TD01GL000577 | -
leucinemdashtRNA ligase | ATP + LEU-tRNAs + L-Leucine → AMP + Charged-LEU-tRNAs + Diphosphate | cytosol | - | TD01GL001596 | -
aspartyl-tRNAAsp synthetase;aspartatemdashtRNA ligase;aspartyl-tRNA synthetase | ASP-tRNAs + ATP + L-Aspartate → AMP + Charged-ASP-tRNAs + Diphosphate | cytosol | - | TD01GL001882 | -
methioninemdashtRNA ligase | ATP + ALA-tRNAs + L-Methionine → AMP + Charged-MET-tRNAs + Diphosphate | cytosol | - | TD01GL002012 | -
seryl-tRNAser synthetase;L-serine:tRNASer ligase (AMP-forming) | ATP + SER-tRNAs + L-Serine → AMP + Charged-SER-tRNAs + Diphosphate | cytosol | - | TD01GL001241 | -
prolinemdashtRNA ligase | ATP + PRO-tRNAs + L-Proline → AMP + Charged-PRO-tRNAs + Diphosphate | cytosol | - | TD01GL002141 | -
histidinemdashtRNA ligase | ATP + HIS-tRNAs + L-Histidine → AMP + Charged-HIS-tRNAs + Diphosphate | cytosol | - | TD01GL000656 | -
cysteinemdashtRNA ligase | ATP + CYS-tRNAs + L-Cysteine → AMP + Charged-CYS-tRNAs + Diphosphate | cytosol | - | TD01GL001746 | -
tyrosinemdashtRNA ligase | ATP + TYR-tRNAs + L-Tyrosine → AMP + Charged-TYR-tRNAs + Diphosphate | cytosol | - | TD01GL000390 | -
tryptophanmdashtRNA ligase | ATP + TRP-tRNAs + L-Tryptophan → AMP + Charged-TRP-tRNAs + Diphosphate | cytosol | - | TD01GL003241 | -
threoninemdashtRNA ligase | ATP + THR-tRNAs + L-Threonine → AMP + Charged-THR-tRNAs + Diphosphate | cytosol | - | TD01GL001726 | -
glycinemdashtRNA ligase | ATP + GLY-tRNAs + Glycine → AMP + Charged-GLY-tRNAs + Diphosphate | cytosol | - | TD01GL000007 or TD01GL000008 | -
lysinemdashtRNA ligase | ATP + LYS-tRNAs + L-Lysine → AMP + Charged-LYS-tRNAs + Diphosphate | cytosol | - | TD01GL000483 | -
methioninemdashtRNA ligase | ATP + ALA-tRNAs + L-Methionine → AMP + L-methionyl-tRNA(fMet) + Diphosphate | cytosol | - | TD01GL002012 | -
phenylalaninemdashtRNA ligase | ATP + PHE-tRNAs + L-Phenylalanine → AMP + Charged-PHE-tRNAs + Diphosphate | cytosol | - | TD01GL001730 or TD01GL001731 | -
isoleucinemdashtRNA ligase | ATP + ILE-tRNAs + L-Isoleucine → AMP + Charged-ILE-tRNAs + Diphosphate | cytosol | - | TD01GL003249 | -